Reactions with no subsystem in Streptococcus pneumoniae 2070035
Subsystem of AGORA2 Streptococcus pneumoniae 2070035, a genome-scale metabolic model of Streptococcus pneumoniae 2070035, version 2.01. It holds 4 reactions and 5 genes.

1. ATP synthase (four protons for one ATP) (ATPS4), EC 3.6.3.14
   ADP [cytosol] + 4 H+ [extracellular space] + phosphate [cytosol] => ATP [cytosol] + H2O [cytosol] + 3 H+ [cytosol]
   Genes: unknown gene and AMCSP03_RS09955 and AMCSP03_RS09950 and AMCSP03_RS09965 and AMCSP03_RS09970 and unknown genes and AMCSP03_RS09960

2. Trimethylamine N-oxide reductase (menaquinol 8) (TMAOR1), EC 1.6.6.9
   H+ + Menaquinol 8 + Trimethylamine N-oxide => H2O + Menaquinone 8 + trimethylamine  (cytosol)

3. bio1
   0.0079397 10-Formyltetrahydrofolate + 0.0079397 2-Demethylmenaquinone 8 + 0.0079397 5-Methyltetrahydrofolate + 0.0079397 acyl carrier protein + 0.0018061 Peptidoglycan polymer (n subunits) + 0.0079397 Adenosylcobalamin + 0.0018061 Anteisoheptadecanoyllipoteichoic acid (n=24), linked, unsubstituted + 0.0018061 Anteisoheptadecanoyllipoteichoic acid (n=24), linked, N-acetyl-D-glucosamine + 0.0018061 Anteisoheptadecanoyllipoteichoic acid (n=24), linked, D-alanine substituted + 0.0018061 Anteisoheptadecanoyllipoteichoic acid (n=24), linked, glucose substituted + 0.26756 L-alanine + 0.0079397 S-Adenosyl-L-methionine + 0.1934 L-arginine + 0.14833 L-asparagine + 0.14833 L-aspartate + 41.2914 ATP + 0.0079397 calcium(2+) + 0.0079397 Chloride + 0.0085871 cardiolipin (tetraoctadecanoyl, n-C18:0) + 0.0085871 cardiolipin (14-methyl-hexadecanoyl, anteiso-C17) + 0.0085871 cardiolipin (15-methyl-hexadecanoyl, iso-C17) + 0.0079397 CoA + 0.0079397 Co2+ + 0.026124 CTP + 0.0079397 Cu2+ + 0.056954 L-cysteine + 0.016233 dATP + 0.010643 dCTP + 0.010643 dGTP + DNA replication + 0.016233 dTTP + 0.0079397 FAD + 0.0079397 Fe2+ + 0.0079397 Fe3+ + 0.261 L-glutamine + 0.261 L-glutamate + 0.40933 Glycine + 0.0018061 glycerol teichoic acid (n=45), linked, unsubstituted + 0.0018061 glycerol teichoic acid (n=45), linked, D-ala substituted + 0.0018061 glycerol teichoic acid (n=45), linked, glucose substituted + 0.0079397 Reduced glutathione + 0.042403 GTP + 41.257 H+ + 0.081948 L-histidine + 0.0018061 Isoheptadecanoyllipoteichoic acid (n=24), linked, unsubstituted + 0.0018061 Isoheptadecanoyllipoteichoic acid (n=24), linked, N-acetyl-D-glucosamine + 0.0018061 Isoheptadecanoyllipoteichoic acid (n=24), linked, D-alanine substituted + 0.0018061 Isoheptadecanoyllipoteichoic acid (n=24), linked, glucose substituted + 0.27043 L-isoleucine + 0.0079397 potassium + 0.34746 L-leucine + 0.3237 L-lysine + 0.1135 L-methionine + 0.0079397 magnesium + 0.0079397 Mn2+ + 0.0079397 Menaquinone 8 + 0.0079397 NAD+ + 0.0079397 NADP+ + 0.0085871 phosphatidylethanolamine (dioctadecanoyl, n-C18:0) + 0.0085871 Phosphatidylethanolamine (14-methyl-hexadecanoyl, anteiso-C17) + 0.0085871 Phosphatidylethanolamine (15-methyl-hexadecanoyl, iso-C17) + 0.0085871 Phosphatidylglycerol (dioctadecanoyl, n-C18:0) + 0.0085871 Phosphatidylglycerol (14-methyl-hexadecanoyl, anteiso-C17) + 0.0085871 Phosphatidylglycerol (15-methyl-hexadecanoyl, iso-C17) + 0.17619 L-phenylalanine + 0.0079397 Protoheme + 0.16103 L-proline + Protein biosynthesis + 0.0079397 Putrescine + 0.0079397 Pyridoxal 5-phosphate + 0.0079397 Ubiquinone-8 + 0.0079397 Riboflavin + RNA transcription + 0.21675 L-serine + 0.0079397 Siroheme + 0.0079397 sulfate + 0.0079397 Spermidine + 0.0018061 Stearoyllipoteichoic acid (n=24), linked, unsubstituted + 0.0018061 Stearoyllipoteichoic acid (n=24), linked, N-acetyl-D-glucosamine + 0.0018061 Stearoyllipoteichoic acid (n=24), linked, D-alanine substituted + 0.0018061 Stearoyllipoteichoic acid (n=24), linked, glucose substituted + 0.0018061 minor teichoic acid (acetylgalactosamine glucose phosphate, n=30) + 0.0079397 5,6,7,8-Tetrahydrofolate + 0.0079397 Thiamine diphosphate + 0.18684 L-threonine + 0.054496 L-tryptophan + 0.11104 L-tyrosine + 0.0018061 Undecaprenyl diphosphate + 0.028225 UTP + 0.30772 L-valine + 0.0079397 Zinc => 0.0072242 Peptidoglycan polymer (n-1 subunits) + 41.257 ADP + 0.0079397 apoprotein + Produced biomass + 0.0079397 Cobinamide + 0.0079397 5,6-Dimethylbenzimidazole + 45.354 H2O + 41.2491 phosphate + 0.1849 Diphosphate  (cytosol)

4. Trimethylamine N-oxide reductase (demethylmenaquinol 8) (TMAOR2), EC 1.6.6.9
   2-Demethylmenaquinol 8 + H+ + Trimethylamine N-oxide => 2-Demethylmenaquinone 8 + H2O + trimethylamine  (cytosol)